Glycerophospholipid metabolism in an organism or community that the file does not name
Subsystem of B3R18 (sirno/niche_expansion_data), a genome-scale metabolic model of an organism or community that the file does not name. It holds 120 reactions and 19 genes.
The model file names no subsystems; reactions are grouped by the subsystem or pathway that their identifiers have in BiGG, VMH, KEGG or MetaCyc, so a group may be only a fragment of its pathway.

1. Acyl-(acyl carrier protein):phosphate acyltransferase (C12:0) (ACPPAT120)
   Dodecanoyl-ACP (n-C12:0ACP) + H+ + Phosphate → Acyl carrier protein + Dodecanoly-phosphate (n-C12:0)  (cytosol)
   Genes: SEED_fig_6666666_289155_peg_1074

2. Acyl-phosphate:glycerol-3-phosphate acyltransferase (C12:0) (APG3PAT120)
   Dodecanoly-phosphate (n-C12:0) + Glycerol 3-phosphate → 1-dodecanoyl-sn-glycerol 3-phosphate + H+ + Phosphate  (cytosol)

3. 1-tetradecanoyl-sn-glycerol 3-phosphate O-acyltransferase (n-C12:0) (AGPAT120), EC 2.3.1.51
   1-dodecanoyl-sn-glycerol 3-phosphate + Dodecanoyl-ACP (n-C12:0ACP) → Acyl carrier protein + 1,2-didodecanoyl-sn-glycerol 3-phosphate  (cytosol)
   Genes: SEED_fig_6666666_289155_peg_3847 or SEED_fig_6666666_289155_peg_583 or SEED_fig_6666666_289155_peg_856

4. CDP-diacylglycerol synthetase (n-C12:0) (DASYN120), EC 2.7.7.41
   CTP + H+ + 1,2-didodecanoyl-sn-glycerol 3-phosphate → CDP-1,2-didodecanoylglycerol + Diphosphate  (cytosol)
   Genes: SEED_fig_6666666_289155_peg_2202 or SEED_fig_6666666_289155_peg_3028

5. Phosphatidylglycerol synthase (n-C12:0) (PGSA120), EC 2.7.8.5
   CDP-1,2-didodecanoylglycerol + Glycerol 3-phosphate → CMP + H+ + Phosphatidylglycerophosphate (didodecanoyl, n-C12:0)  (cytosol)

6. Phosphatidylglycerol phosphate phosphatase (n-C14:0) (PGPP120), EC 3.1.3.27
   H2O + Phosphatidylglycerophosphate (didodecanoyl, n-C12:0) → Phosphatidylglycerol (didodecanoyl, n-C12:0) + Phosphate  (cytosol)

7. Phosphatidylserine syntase (n-C12:0) (PSSA120), EC 2.7.8.8
   CDP-1,2-didodecanoylglycerol + L-Serine → CMP + H+ + Phosphatidylserine (didodecanoyl, n-C12:0)  (cytosol)

8. Phosphatidylserine decarboxylase (n-C12:0) (PSD120), EC 4.1.1.65
   H+ + Phosphatidylserine (didodecanoyl, n-C12:0) → CO2 + Phosphatidylethanolamine (didodecanoyl, n-C12:0)  (cytosol)
   Genes: SEED_fig_6666666_289155_peg_3027

9. Acyl-(acyl carrier protein):phosphate acyltransferase (C14:0) (ACPPAT140)
   H+ + Myristoyl-ACP (n-C14:0ACP) + Phosphate → Acyl carrier protein + Tetradecanoyl-phosphate (n-C14:0)  (cytosol)
   Genes: SEED_fig_6666666_289155_peg_1074

10. Acyl-phosphate:glycerol-3-phosphate acyltransferase (C14:0) (APG3PAT140)
   Glycerol 3-phosphate + Tetradecanoyl-phosphate (n-C14:0) → 1-tetradecanoyl-sn-glycerol 3-phosphate + H+ + Phosphate  (cytosol)

11. 1-tetradecanoyl-sn-glycerol 3-phosphate O-acyltransferase (n-C14:0) (AGPAT140), EC 2.3.1.51
   1-tetradecanoyl-sn-glycerol 3-phosphate + Myristoyl-ACP (n-C14:0ACP) → Acyl carrier protein + 1,2-ditetradecanoyl-sn-glycerol 3-phosphate  (cytosol)
   Genes: SEED_fig_6666666_289155_peg_3847 or SEED_fig_6666666_289155_peg_583

12. CDP-diacylglycerol synthetase (n-C14:0) (DASYN140), EC 2.7.7.41
   CTP + H+ + 1,2-ditetradecanoyl-sn-glycerol 3-phosphate → CDP-1,2-ditetradecanoylglycerol + Diphosphate  (cytosol)
   Genes: SEED_fig_6666666_289155_peg_2202 or SEED_fig_6666666_289155_peg_3028

13. Phosphatidylglycerol synthase (n-C14:0) (PGSA140)
   CDP-1,2-ditetradecanoylglycerol + Glycerol 3-phosphate → CMP + H+ + Phosphatidylglycerophosphate (ditetradecanoyl, n-C14:0)  (cytosol)

14. Phosphatidylglycerol phosphate phosphatase (n-C14:0) (PGPP140)
   H2O + Phosphatidylglycerophosphate (ditetradecanoyl, n-C14:0) → Phosphatidylglycerol (ditetradecanoyl, n-C14:0) + Phosphate  (cytosol)

15. Phosphatidylserine syntase (n-C14:0) (PSSA140)
   CDP-1,2-ditetradecanoylglycerol + L-Serine → CMP + H+ + Phosphatidylserine (ditetradecanoyl, n-C14:0)  (cytosol)

16. Phosphatidylserine decarboxylase (n-C14:0) (PSD140)
   H+ + Phosphatidylserine (ditetradecanoyl, n-C14:0) → CO2 + Phosphatidylethanolamine (ditetradecanoyl, n-C14:0)  (cytosol)
   Genes: SEED_fig_6666666_289155_peg_3027

17. Acyl-(acyl carrier protein):phosphate acyltransferase (C14:1) (ACPPAT141)
   H+ + Phosphate + Cis-tetradec-7-enoyl-[acyl-carrier protein] (n-C14:1) → Acyl carrier protein + Tetradecanoyl-phosphate (n-C14:1)  (cytosol)
   Genes: SEED_fig_6666666_289155_peg_1074

18. Acyl-phosphate:glycerol-3-phosphate acyltransferase (C14:1) (APG3PAT141)
   Glycerol 3-phosphate + Tetradecanoyl-phosphate (n-C14:1) → 1-tetradec-7-enoyl-sn-glycerol 3-phosphate + H+ + Phosphate  (cytosol)

19. 1-tetradec-7-enoyl-sn-glycerol 3-phosphate O-acyltransferase (n-C14:1) (AGPAT141), EC 2.3.1.51
   1-tetradec-7-enoyl-sn-glycerol 3-phosphate + Cis-tetradec-7-enoyl-[acyl-carrier protein] (n-C14:1) → Acyl carrier protein + 1,2-ditetradec-7-enoyl-sn-glycerol 3-phosphate  (cytosol)
   Genes: SEED_fig_6666666_289155_peg_583

20. CDP-diacylglycerol synthetase (n-C14:1) (DASYN141), EC 2.7.7.41
   CTP + H+ + 1,2-ditetradec-7-enoyl-sn-glycerol 3-phosphate → CDP-1,2-ditetradec-7-enoylglycerol + Diphosphate  (cytosol)
   Genes: SEED_fig_6666666_289155_peg_3028

21. Phosphatidylglycerol synthase (n-C14:1) (PGSA141)
   CDP-1,2-ditetradec-7-enoylglycerol + Glycerol 3-phosphate → CMP + H+ + Phosphatidylglycerophosphate (ditetradec-7-enoyl, n-C14:1)  (cytosol)

22. Phosphatidylglycerol phosphate phosphatase (n-C14:1) (PGPP141)
   H2O + Phosphatidylglycerophosphate (ditetradec-7-enoyl, n-C14:1) → Phosphatidylglycerol (ditetradec-7-enoyl, n-C14:1) + Phosphate  (cytosol)

23. Phosphatidylserine syntase (n-C14:1) (PSSA141)
   CDP-1,2-ditetradec-7-enoylglycerol + L-Serine → CMP + H+ + Phosphatidylserine (ditetradec-7-enoyl, n-C14:1)  (cytosol)

24. Phosphatidylserine decarboxylase (n-C14:1) (PSD141)
   H+ + Phosphatidylserine (ditetradec-7-enoyl, n-C14:1) → CO2 + Phosphatidylethanolamine (ditetradec-7-enoyl, n-C14:1)  (cytosol)
   Genes: SEED_fig_6666666_289155_peg_3027

25. Acyl-(acyl carrier protein):phosphate acyltransferase (C16:0) (ACPPAT160)
   H+ + Palmitoyl-ACP (n-C16:0ACP) + Phosphate → Acyl carrier protein + Hexadecanoyl-phosphate (n-C16:0)  (cytosol)
   Genes: SEED_fig_6666666_289155_peg_1074

26. Acyl-phosphate:glycerol-3-phosphate acyltransferase (C16:0) (APG3PAT160)
   Glycerol 3-phosphate + Hexadecanoyl-phosphate (n-C16:0) → 1-hexadecanoyl-sn-glycerol 3-phosphate + H+ + Phosphate  (cytosol)

27. 1-hexadecanoyl-sn-glycerol 3-phosphate O-acyltransferase (n-C16:0) (AGPAT160), EC 2.3.1.51
   1-hexadecanoyl-sn-glycerol 3-phosphate + Palmitoyl-ACP (n-C16:0ACP) → Acyl carrier protein + 1,2-dihexadecanoyl-sn-glycerol 3-phosphate  (cytosol)
   Genes: SEED_fig_6666666_289155_peg_3847 or SEED_fig_6666666_289155_peg_583 or SEED_fig_6666666_289155_peg_778 or SEED_fig_6666666_289155_peg_856

28. CDP-diacylglycerol synthetase (n-C16:0) (DASYN160), EC 2.7.7.41
   CTP + H+ + 1,2-dihexadecanoyl-sn-glycerol 3-phosphate → CDP-1,2-dihexadecanoylglycerol + Diphosphate  (cytosol)
   Genes: SEED_fig_6666666_289155_peg_2202 or SEED_fig_6666666_289155_peg_3028

29. Phosphatidylglycerol synthase (n-C16:0) (PGSA160), EC 2.7.8.5
   CDP-1,2-dihexadecanoylglycerol + Glycerol 3-phosphate → CMP + H+ + Phosphatidylglycerophosphate (dihexadecanoyl, n-C16:0)  (cytosol)

30. Phosphatidylglycerol phosphate phosphatase (n-C16:0) (PGPP160), EC 3.1.3.27
   H2O + Phosphatidylglycerophosphate (dihexadecanoyl, n-C16:0) → Phosphatidylglycerol (dihexadecanoyl, n-C16:0) + Phosphate  (cytosol)

31. Phosphatidylserine syntase (n-C16:0) (PSSA160), EC 2.7.8.8
   CDP-1,2-dihexadecanoylglycerol + L-Serine → CMP + H+ + Phosphatidylserine (dihexadecanoyl, n-C16:0)  (cytosol)

32. Phosphatidylserine decarboxylase (n-C16:0) (PSD160), EC 4.1.1.65
   H+ + Phosphatidylserine (dihexadecanoyl, n-C16:0) → CO2 + Phosphatidylethanolamine (dihexadecanoyl, n-C16:0)  (cytosol)
   Genes: SEED_fig_6666666_289155_peg_3027

33. Acyl-(acyl carrier protein):phosphate acyltransferase (C16:1) (ACPPAT161)
   H+ + Cis-hexadec-9-enoyl-[acyl-carrier protein] (n-C16:1) + Phosphate → Acyl carrier protein + Hexadecanoyl-phosphate (n-C16:1)  (cytosol)
   Genes: SEED_fig_6666666_289155_peg_1074

34. Acyl-phosphate:glycerol-3-phosphate acyltransferase (C16:1) (APG3PAT161)
   Glycerol 3-phosphate + Hexadecanoyl-phosphate (n-C16:1) → 1-hexadec-9-enoyl-sn-glycerol 3-phosphate + H+ + Phosphate  (cytosol)

35. 1-hexadec-7-enoyl-sn-glycerol 3-phosphate O-acyltransferase (n-C16:1) (AGPAT161), EC 2.3.1.51
   1-hexadec-9-enoyl-sn-glycerol 3-phosphate + Cis-hexadec-9-enoyl-[acyl-carrier protein] (n-C16:1) → Acyl carrier protein + 1,2-dihexadec-9-enoyl-sn-glycerol 3-phosphate  (cytosol)
   Genes: SEED_fig_6666666_289155_peg_3847 or SEED_fig_6666666_289155_peg_583 or SEED_fig_6666666_289155_peg_856

36. CDP-diacylglycerol synthetase (n-C16:1) (DASYN161), EC 2.7.7.41
   CTP + H+ + 1,2-dihexadec-9-enoyl-sn-glycerol 3-phosphate → CDP-1,2-dihexadec-9-enoylglycerol + Diphosphate  (cytosol)
   Genes: SEED_fig_6666666_289155_peg_2202 or SEED_fig_6666666_289155_peg_3028

37. Phosphatidylglycerol synthase (n-C16:1) (PGSA161), EC 2.7.8.5
   CDP-1,2-dihexadec-9-enoylglycerol + Glycerol 3-phosphate → CMP + H+ + Phosphatidylglycerophosphate (dihexadec-9-enoyl, n-C16:1)  (cytosol)

38. Phosphatidylglycerol phosphate phosphatase (n-C16:1) (PGPP161), EC 3.1.3.27
   H2O + Phosphatidylglycerophosphate (dihexadec-9-enoyl, n-C16:1) → Phosphatidylglycerol (dihexadec-9-enoyl, n-C16:1) + Phosphate  (cytosol)

39. Phosphatidylserine syntase (n-C16:1) (PSSA161), EC 2.7.8.8
   CDP-1,2-dihexadec-9-enoylglycerol + L-Serine → CMP + H+ + Phosphatidylserine (dihexadec-9-enoyl, n-C16:1)  (cytosol)

40. Phosphatidylserine decarboxylase (n-C16:1) (PSD161), EC 4.1.1.65
   H+ + Phosphatidylserine (dihexadec-9-enoyl, n-C16:1) → CO2 + Phosphatidylethanolamine (dihexadec-9enoyl, n-C16:1)  (cytosol)
   Genes: SEED_fig_6666666_289155_peg_3027

41. Acyl-(acyl carrier protein):phosphate acyltransferase (C18:0) (ACPPAT180)
   H+ + Octadecanoyl-ACP (n-C18:0ACP) + Phosphate → Acyl carrier protein + Octadecanoyl-phosphate (n-C18:0)  (cytosol)
   Genes: SEED_fig_6666666_289155_peg_1074

42. Acyl-phosphate:glycerol-3-phosphate acyltransferase (C18:0) (APG3PAT180)
   Glycerol 3-phosphate + Octadecanoyl-phosphate (n-C18:0) → 1-octadecanoyl-sn-glycerol 3-phosphate + H+ + Phosphate  (cytosol)

43. 1-octadecanoyl-sn-glycerol 3-phosphate O-acyltransferase (n-C18:0) (AGPAT180), EC 2.3.1.51
   1-octadecanoyl-sn-glycerol 3-phosphate + Octadecanoyl-ACP (n-C18:0ACP) → Acyl carrier protein + 1,2-dioctadecanoyl-sn-glycerol 3-phosphate  (cytosol)
   Genes: SEED_fig_6666666_289155_peg_3847 or SEED_fig_6666666_289155_peg_583 or SEED_fig_6666666_289155_peg_856

44. CDP-diacylglycerol synthetase (n-C18:0) (DASYN180), EC 2.7.7.41
   CTP + H+ + 1,2-dioctadecanoyl-sn-glycerol 3-phosphate → CDP-1,2-dioctadecanoylglycerol + Diphosphate  (cytosol)
   Genes: SEED_fig_6666666_289155_peg_2202 or SEED_fig_6666666_289155_peg_3028

45. Phosphatidylglycerol synthase (n-C18:0) (PGSA180), EC 2.7.8.5
   CDP-1,2-dioctadecanoylglycerol + Glycerol 3-phosphate → CMP + H+ + Phosphatidylglycerophosphate (dioctadecanoyl, n-C18:0)  (cytosol)

46. Phosphatidylglycerol phosphate phosphatase (n-C18:0) (PGPP180), EC 3.1.3.27
   H2O + Phosphatidylglycerophosphate (dioctadecanoyl, n-C18:0) → Phosphatidylglycerol (dioctadecanoyl, n-C18:0) + Phosphate  (cytosol)

47. Phosphatidylserine syntase (n-C18:0) (PSSA180), EC 2.7.8.8
   CDP-1,2-dioctadecanoylglycerol + L-Serine → CMP + H+ + Phosphatidylserine (dioctadecanoyl, n-C18:0)  (cytosol)

48. Phosphatidylserine decarboxylase (n-C18:0) (PSD180), EC 4.1.1.65
   H+ + Phosphatidylserine (dioctadecanoyl, n-C18:0) → CO2 + Phosphatidylethanolamine (dioctadecanoyl, n-C18:0)  (cytosol)
   Genes: SEED_fig_6666666_289155_peg_3027

49. Acyl-(acyl carrier protein):phosphate acyltransferase (C18:1) (ACPPAT181)
   H+ + Cis-octadec-11-enoyl-[acyl-carrier protein] (n-C18:1) + Phosphate → Acyl carrier protein + Octadecanoyl-phosphate (n-C18:1)  (cytosol)
   Genes: SEED_fig_6666666_289155_peg_1074

50. Acylphosphatase (C18:1) (APH181)
   H2O + Octadecanoyl-phosphate (n-C18:1) → 2 H+ + Octadecenoate (n-C18:1) + Phosphate  (cytosol)

51. Glycerophosphodiester phosphodiesterase (Glycerophosphoglycerol) (GPDDA4), EC 3.1.4.46
   Glycerophosphoglycerol + H2O → Glycerol + Glycerol 3-phosphate + H+  (cytosol)
   Genes: SEED_fig_6666666_289155_peg_1409 or SEED_fig_6666666_289155_peg_3095 or SEED_fig_6666666_289155_peg_3096

52. Glycerol-3-phosphate acyltransferase (C12:0) (G3PAT120), EC 2.3.1.15
   Dodecanoyl-ACP (n-C12:0ACP) + Glycerol 3-phosphate → 1-dodecanoyl-sn-glycerol 3-phosphate + Acyl carrier protein  (cytosol)
   Genes: SEED_fig_6666666_289155_peg_1074

53. Glycerol-3-phosphate acyltransferase (C14:0) (G3PAT140), EC 2.3.1.15
   Glycerol 3-phosphate + Myristoyl-ACP (n-C14:0ACP) → 1-tetradecanoyl-sn-glycerol 3-phosphate + Acyl carrier protein  (cytosol)
   Genes: SEED_fig_6666666_289155_peg_1074

54. Glycerol-3-phosphate acyltransferase (C14:1) (G3PAT141), EC 2.3.1.15
   Glycerol 3-phosphate + Cis-tetradec-7-enoyl-[acyl-carrier protein] (n-C14:1) → 1-tetradec-7-enoyl-sn-glycerol 3-phosphate + Acyl carrier protein  (cytosol)
   Genes: SEED_fig_6666666_289155_peg_1074

55. Glycerol-3-phosphate acyltransferase (C16:0) (G3PAT160), EC 2.3.1.15
   Glycerol 3-phosphate + Palmitoyl-ACP (n-C16:0ACP) → 1-hexadecanoyl-sn-glycerol 3-phosphate + Acyl carrier protein  (cytosol)
   Genes: SEED_fig_6666666_289155_peg_1074 or SEED_fig_6666666_289155_peg_1692

56. Glycerol-3-phosphate acyltransferase (C16:1) (G3PAT161), EC 2.3.1.15
   Glycerol 3-phosphate + Cis-hexadec-9-enoyl-[acyl-carrier protein] (n-C16:1) → 1-hexadec-9-enoyl-sn-glycerol 3-phosphate + Acyl carrier protein  (cytosol)
   Genes: SEED_fig_6666666_289155_peg_1074 or SEED_fig_6666666_289155_peg_1692

57. Glycerol-3-phosphate acyltransferase (C18:0) (G3PAT180), EC 2.3.1.15
   Glycerol 3-phosphate + Octadecanoyl-ACP (n-C18:0ACP) → 1-octadecanoyl-sn-glycerol 3-phosphate + Acyl carrier protein  (cytosol)
   Genes: SEED_fig_6666666_289155_peg_1074 or SEED_fig_6666666_289155_peg_1692

58. Glycerol-3-phosphate acyltransferase (C18:1) (G3PAT181), EC 2.3.1.15
   Glycerol 3-phosphate + Cis-octadec-11-enoyl-[acyl-carrier protein] (n-C18:1) → 1-octadec-11-enoyl-sn-glycerol 3-phosphate + Acyl carrier protein  (cytosol)
   Genes: SEED_fig_6666666_289155_peg_1074 or SEED_fig_6666666_289155_peg_1692

59. 1-octadec-7-enoyl-sn-glycerol 3-phosphate O-acyltransferase (n-C18:1) (AGPAT181), EC 2.3.1.51
   1-octadec-11-enoyl-sn-glycerol 3-phosphate + Cis-octadec-11-enoyl-[acyl-carrier protein] (n-C18:1) → Acyl carrier protein + 1,2-dioctadec-11-enoyl-sn-glycerol 3-phosphate  (cytosol)
   Genes: SEED_fig_6666666_289155_peg_3847 or SEED_fig_6666666_289155_peg_583 or SEED_fig_6666666_289155_peg_856

60. CDP-diacylglycerol synthetase (n-C18:1) (DASYN181), EC 2.7.7.41
   CTP + H+ + 1,2-dioctadec-11-enoyl-sn-glycerol 3-phosphate → CDP-1,2-dioctadec-11-enoylglycerol + Diphosphate  (cytosol)
   Genes: SEED_fig_6666666_289155_peg_2202 or SEED_fig_6666666_289155_peg_3028

61. Phosphatidylglycerol synthase (n-C18:1) (PGSA181), EC 2.7.8.5
   CDP-1,2-dioctadec-11-enoylglycerol + Glycerol 3-phosphate → CMP + H+ + Phosphatidylglycerophosphate (dioctadec-11-enoyl, n-C18:1)  (cytosol)

62. Phosphatidylglycerol phosphate phosphatase (n-C18:1) (PGPP181), EC 3.1.3.27
   H2O + Phosphatidylglycerophosphate (dioctadec-11-enoyl, n-C18:1) → Phosphatidylglycerol (dioctadec-11-enoyl, n-C18:1) + Phosphate  (cytosol)

63. Phosphatidylserine syntase (n-C18:1) (PSSA181), EC 2.7.8.8
   CDP-1,2-dioctadec-11-enoylglycerol + L-Serine → CMP + H+ + Phosphatidylserine (dioctadec-11-enoyl, n-C18:1)  (cytosol)

64. Phosphatidylserine decarboxylase (n-C18:1) (PSD181), EC 4.1.1.65
   H+ + Phosphatidylserine (dioctadec-11-enoyl, n-C18:1) → CO2 + Phosphatidylethanolamine (dioctadec-11-enoyl, n-C18:1)  (cytosol)
   Genes: SEED_fig_6666666_289155_peg_3027

65. Glycerol-3-phosphate dehydrogenase (NAD) (G3PD1), EC 1.1.1.94
   Glycerol 3-phosphate + Nicotinamide adenine dinucleotide ⇌ Dihydroxyacetone phosphate + H+ + Nicotinamide adenine dinucleotide - reduced  (cytosol)
   Genes: SEED_fig_6666666_289155_peg_1204

66. Glycerol 3 phosphate dehydrogenase  menaquinone 7 (G3PD4)
   Glycerol 3-phosphate + Menaquinone 7 → Dihydroxyacetone phosphate + Menaquinol 7  (cytosol)
   Genes: SEED_fig_6666666_289155_peg_1203

67. Lysophospholipase L2 (2-acylglycerophosphoethanolamine, n-C16:0) (LPLIPAL2E160), EC 3.1.1.5
   2-Acyl-sn-glycero-3-phosphoethanolamine (n-C16:0) + H2O → Sn-Glycero-3-phosphoethanolamine + H+ + Hexadecanoate (n-C16:0)  (cytosol)
   Genes: SEED_fig_6666666_289155_peg_1587

68. Glycerophosphodiester phosphodiesterase (Glycerophosphoethanolamine) (GPDDA2), EC 3.1.4.46
   Sn-Glycero-3-phosphoethanolamine + H2O → Ethanolamine + Glycerol 3-phosphate + H+  (cytosol)
   Genes: SEED_fig_6666666_289155_peg_1409 or SEED_fig_6666666_289155_peg_1608 or SEED_fig_6666666_289155_peg_3095 or SEED_fig_6666666_289155_peg_3096 or SEED_fig_6666666_289155_peg_3796

69. Lysophospholipase L2 (2-acylglycerophosphoethanolamine, n-C18:0) (LPLIPAL2E180), EC 3.1.1.5
   2-Acyl-sn-glycero-3-phosphoethanolamine (n-C18:0) + H2O → Sn-Glycero-3-phosphoethanolamine + H+ + Octadecanoate (n-C18:0)  (cytosol)
   Genes: SEED_fig_6666666_289155_peg_1587

70. Phosphatidylglycerol phosphate phosphatase (periplasm, n-C14:0) (PGPP120pp), EC 3.1.3.27
   H2O + Phosphatidylglycerophosphate (didodecanoyl, n-C12:0) → Phosphatidylglycerol (didodecanoyl, n-C12:0) + Phosphate  (periplasm)

71. Phospholipase A2 (phosphatidylglycerol, n-C12:0) (periplasm) (PLIPA2G120pp)
   H2O + Phosphatidylglycerol (didodecanoyl, n-C12:0) → 1-Acyl-sn-glycero-3-phosphoglycerol (n-C12:0) + Dodecanoate (n-C12:0) + H+  (periplasm)
   Genes: SEED_fig_6666666_289155_peg_2048

72. Lysophospholipase L1 (2-acylglycerophosphoglycerol, n-C12:0) (periplasm) (LPLIPAL1G120pp)
   1-Acyl-sn-glycero-3-phosphoglycerol (n-C12:0) + H2O → Dodecanoate (n-C12:0) + Glycerophosphoglycerol + H+  (periplasm)
   Genes: SEED_fig_6666666_289155_peg_39

73. Phosphatidylglycerol phosphate phosphatase (periplasm, n-C14:0) (PGPP140pp)
   H2O + Phosphatidylglycerophosphate (ditetradecanoyl, n-C14:0) → Phosphatidylglycerol (ditetradecanoyl, n-C14:0) + Phosphate  (periplasm)

74. Phospholipase A2 (phosphatidylglycerol, n-C14:0) (periplasm) (PLIPA2G140pp)
   H2O + Phosphatidylglycerol (ditetradecanoyl, n-C14:0) → 1-Acyl-sn-glycero-3-phosphoglycerol (n-C14:0) + H+ + Tetradecanoate (n-C14:0)  (periplasm)
   Genes: SEED_fig_6666666_289155_peg_2048

75. Lysophospholipase L1 (2-acylglycerophosphoglycerol, n-C14:0) (periplasm) (LPLIPAL1G140pp)
   1-Acyl-sn-glycero-3-phosphoglycerol (n-C14:0) + H2O → Glycerophosphoglycerol + H+ + Tetradecanoate (n-C14:0)  (periplasm)
   Genes: SEED_fig_6666666_289155_peg_39

76. Phosphatidylglycerol phosphate phosphatase (periplasm, n-C14:1) (PGPP141pp)
   H2O + Phosphatidylglycerophosphate (ditetradec-7-enoyl, n-C14:1) → Phosphatidylglycerol (ditetradec-7-enoyl, n-C14:1) + Phosphate  (periplasm)

77. Phospholipase A2 (phosphatidylglycerol, n-C14:1) (periplasm) (PLIPA2G141pp)
   H2O + Phosphatidylglycerol (ditetradec-7-enoyl, n-C14:1) → 1-Acyl-sn-glycero-3-phosphoglycerol (n-C14:1) + H+ + Tetradecenoate (n-C14:1)  (periplasm)
   Genes: SEED_fig_6666666_289155_peg_2048

78. Lysophospholipase L1 (2-acylglycerophosphoglycerol, n-C14:1) (periplasm) (LPLIPAL1G141pp)
   1-Acyl-sn-glycero-3-phosphoglycerol (n-C14:1) + H2O → Glycerophosphoglycerol + H+ + Tetradecenoate (n-C14:1)  (periplasm)
   Genes: SEED_fig_6666666_289155_peg_39

79. Phosphatidylglycerol phosphate phosphatase (periplasm, n-C16:0) (PGPP160pp), EC 3.1.3.27
   H2O + Phosphatidylglycerophosphate (dihexadecanoyl, n-C16:0) → Phosphatidylglycerol (dihexadecanoyl, n-C16:0) + Phosphate  (periplasm)

80. Phospholipase A2 (phosphatidylglycerol, n-C16:0) (periplasm) (PLIPA2G160pp)
   H2O + Phosphatidylglycerol (dihexadecanoyl, n-C16:0) → 1-Acyl-sn-glycero-3-phosphoglycerol (n-C16:0) + H+ + Hexadecanoate (n-C16:0)  (periplasm)
   Genes: SEED_fig_6666666_289155_peg_2048

81. Lysophospholipase L1 (2-acylglycerophosphoglycerol, n-C16:0) (periplasm) (LPLIPAL1G160pp)
   1-Acyl-sn-glycero-3-phosphoglycerol (n-C16:0) + H2O → Glycerophosphoglycerol + H+ + Hexadecanoate (n-C16:0)  (periplasm)
   Genes: SEED_fig_6666666_289155_peg_39

82. Phosphatidylglycerol phosphate phosphatase (periplasm, n-C16:1) (PGPP161pp), EC 3.1.3.27
   H2O + Phosphatidylglycerophosphate (dihexadec-9-enoyl, n-C16:1) → Phosphatidylglycerol (dihexadec-9-enoyl, n-C16:1) + Phosphate  (periplasm)

83. Phospholipase A2 (phosphatidylglycerol, n-C16:1) (periplasm) (PLIPA2G161pp)
   H2O + Phosphatidylglycerol (dihexadec-9-enoyl, n-C16:1) → 1-Acyl-sn-glycero-3-phosphoglycerol (n-C16:1) + H+ + Hexadecenoate (n-C16:1)  (periplasm)
   Genes: SEED_fig_6666666_289155_peg_2048

84. Lysophospholipase L1 (2-acylglycerophosphoglycerol, n-C16:1) (periplasm) (LPLIPAL1G161pp)
   1-Acyl-sn-glycero-3-phosphoglycerol (n-C16:1) + H2O → Glycerophosphoglycerol + H+ + Hexadecenoate (n-C16:1)  (periplasm)
   Genes: SEED_fig_6666666_289155_peg_39

85. Phosphatidylglycerol phosphate phosphatase (periplasm, n-C18:0) (PGPP180pp), EC 3.1.3.27
   H2O + Phosphatidylglycerophosphate (dioctadecanoyl, n-C18:0) → Phosphatidylglycerol (dioctadecanoyl, n-C18:0) + Phosphate  (periplasm)

86. Phospholipase A2 (phosphatidylglycerol, n-C18:0) (periplasm) (PLIPA2G180pp)
   H2O + Phosphatidylglycerol (dioctadecanoyl, n-C18:0) → 1-Acyl-sn-glycero-3-phosphoglycerol (n-C18:0) + H+ + Octadecanoate (n-C18:0)  (periplasm)
   Genes: SEED_fig_6666666_289155_peg_2048

87. Lysophospholipase L1 (2-acylglycerophosphoglycerol, n-C18:0) (periplasm) (LPLIPAL1G180pp)
   1-Acyl-sn-glycero-3-phosphoglycerol (n-C18:0) + H2O → Glycerophosphoglycerol + H+ + Octadecanoate (n-C18:0)  (periplasm)
   Genes: SEED_fig_6666666_289155_peg_39

88. Phosphatidylglycerol phosphate phosphatase (periplasm, n-C18:1) (PGPP181pp), EC 3.1.3.27
   H2O + Phosphatidylglycerophosphate (dioctadec-11-enoyl, n-C18:1) → Phosphatidylglycerol (dioctadec-11-enoyl, n-C18:1) + Phosphate  (periplasm)

89. Phospholipase A2 (phosphatidylglycerol, n-C18:1) (periplasm) (PLIPA2G181pp)
   H2O + Phosphatidylglycerol (dioctadec-11-enoyl, n-C18:1) → 1-Acyl-sn-glycero-3-phosphoglycerol (n-C18:1) + H+ + Octadecenoate (n-C18:1)  (periplasm)
   Genes: SEED_fig_6666666_289155_peg_2048

90. Lysophospholipase L1 (2-acylglycerophosphoglycerol, n-C18:1) (periplasm) (LPLIPAL1G181pp)
   1-Acyl-sn-glycero-3-phosphoglycerol (n-C18:1) + H2O → Glycerophosphoglycerol + H+ + Octadecenoate (n-C18:1)  (periplasm)
   Genes: SEED_fig_6666666_289155_peg_39

91. Phospholipase A1 (phosphatidylethanolamine, n-C16:0) (periplasm) (PLIPA1E160pp), EC 3.1.1.32
   H2O + Phosphatidylethanolamine (dihexadecanoyl, n-C16:0) → 2-Acyl-sn-glycero-3-phosphoethanolamine (n-C16:0) + H+ + Hexadecanoate (n-C16:0)  (periplasm)
   Genes: SEED_fig_6666666_289155_peg_2048

92. Phospholipase A1 (phosphatidylethanolamine, n-C18:0) (periplasm) (PLIPA1E180pp), EC 3.1.1.32
   H2O + Phosphatidylethanolamine (dioctadecanoyl, n-C18:0) → 2-Acyl-sn-glycero-3-phosphoethanolamine (n-C18:0) + H+ + Octadecanoate (n-C18:0)  (periplasm)
   Genes: SEED_fig_6666666_289155_peg_2048

93. Phospholipase A2 (phosphatidate, n-C12:0) (periplasm) (PLIPA2A120pp), EC 3.1.1.4
   H2O + 1,2-didodecanoyl-sn-glycerol 3-phosphate → 1-dodecanoyl-sn-glycerol 3-phosphate + Dodecanoate (n-C12:0) + H+  (periplasm)
   Genes: SEED_fig_6666666_289155_peg_2048

94. Lysophospholipase L1 (2-acylglycerophosphotidate, n-C12:0) (periplasm) (LPLIPAL1A120pp), EC 3.1.1.5
   1-dodecanoyl-sn-glycerol 3-phosphate + H2O → Dodecanoate (n-C12:0) + Glycerol 3-phosphate + H+  (periplasm)
   Genes: SEED_fig_6666666_289155_peg_39

95. Phospholipase A2 (phosphatidate, n-C14:0) (periplasm) (PLIPA2A140pp), EC 3.1.1.4
   H2O + 1,2-ditetradecanoyl-sn-glycerol 3-phosphate → 1-tetradecanoyl-sn-glycerol 3-phosphate + H+ + Tetradecanoate (n-C14:0)  (periplasm)
   Genes: SEED_fig_6666666_289155_peg_2048

96. Lysophospholipase L1 (2-acylglycerophosphotidate, n-C14:0) (periplasm) (LPLIPAL1A140pp), EC 3.1.1.5
   1-tetradecanoyl-sn-glycerol 3-phosphate + H2O → Glycerol 3-phosphate + H+ + Tetradecanoate (n-C14:0)  (periplasm)
   Genes: SEED_fig_6666666_289155_peg_39

97. Phospholipase A2 (phosphatidate, n-C14:1) (periplasm) (PLIPA2A141pp), EC 3.1.1.4
   H2O + 1,2-ditetradec-7-enoyl-sn-glycerol 3-phosphate → 1-tetradec-7-enoyl-sn-glycerol 3-phosphate + H+ + Tetradecenoate (n-C14:1)  (periplasm)
   Genes: SEED_fig_6666666_289155_peg_2048

98. Lysophospholipase L1 (2-acylglycerophosphotidate, n-C14:1) (periplasm) (LPLIPAL1A141pp), EC 3.1.1.5
   1-tetradec-7-enoyl-sn-glycerol 3-phosphate + H2O → Glycerol 3-phosphate + H+ + Tetradecenoate (n-C14:1)  (periplasm)
   Genes: SEED_fig_6666666_289155_peg_39

99. Phospholipase A2 (phosphatidate, n-C16:0) (periplasm) (PLIPA2A160pp), EC 3.1.1.4
   H2O + 1,2-dihexadecanoyl-sn-glycerol 3-phosphate → 1-hexadecanoyl-sn-glycerol 3-phosphate + H+ + Hexadecanoate (n-C16:0)  (periplasm)
   Genes: SEED_fig_6666666_289155_peg_2048

100. Lysophospholipase L1 (2-acylglycerophosphotidate, n-C16:0) (periplasm) (LPLIPAL1A160pp), EC 3.1.1.5
   1-hexadecanoyl-sn-glycerol 3-phosphate + H2O → Glycerol 3-phosphate + H+ + Hexadecanoate (n-C16:0)  (periplasm)
   Genes: SEED_fig_6666666_289155_peg_39

101. Phospholipase A2 (phosphatidate, n-C16:1) (periplasm) (PLIPA2A161pp)
   H2O + 1,2-dihexadec-9-enoyl-sn-glycerol 3-phosphate → 1-hexadec-9-enoyl-sn-glycerol 3-phosphate + H+ + Hexadecenoate (n-C16:1)  (periplasm)
   Genes: SEED_fig_6666666_289155_peg_2048

102. Lysophospholipase L1 (2-acylglycerophosphotidate, n-C16:1) (periplasm) (LPLIPAL1A161pp)
   1-hexadec-9-enoyl-sn-glycerol 3-phosphate + H2O → Glycerol 3-phosphate + H+ + Hexadecenoate (n-C16:1)  (periplasm)
   Genes: SEED_fig_6666666_289155_peg_39

103. Phospholipase A2 (phosphatidate, n-C18:0) (periplasm) (PLIPA2A180pp), EC 3.1.1.4
   H2O + 1,2-dioctadecanoyl-sn-glycerol 3-phosphate → 1-octadecanoyl-sn-glycerol 3-phosphate + H+ + Octadecanoate (n-C18:0)  (periplasm)
   Genes: SEED_fig_6666666_289155_peg_2048

104. Lysophospholipase L1 (2-acylglycerophosphotidate, n-C18:0) (periplasm) (LPLIPAL1A180pp), EC 3.1.1.5
   1-octadecanoyl-sn-glycerol 3-phosphate + H2O → Glycerol 3-phosphate + H+ + Octadecanoate (n-C18:0)  (periplasm)
   Genes: SEED_fig_6666666_289155_peg_39

105. Phospholipase A2 (phosphatidate, n-C18:1) (periplasm) (PLIPA2A181pp)
   H2O + 1,2-dioctadec-11-enoyl-sn-glycerol 3-phosphate → 1-octadec-11-enoyl-sn-glycerol 3-phosphate + H+ + Octadecenoate (n-C18:1)  (periplasm)
   Genes: SEED_fig_6666666_289155_peg_2048

106. Lysophospholipase L1 (2-acylglycerophosphotidate, n-C18:1) (periplasm) (LPLIPAL1A181pp)
   1-octadec-11-enoyl-sn-glycerol 3-phosphate + H2O → Glycerol 3-phosphate + H+ + Octadecenoate (n-C18:1)  (periplasm)
   Genes: SEED_fig_6666666_289155_peg_39

107. Phospholipase A2 (phosphatidylethanolamine, n-C12:0) (periplasm) (PLIPA2E120pp)
   H2O + Phosphatidylethanolamine (didodecanoyl, n-C12:0) → 1-Acyl-sn-glycero-3-phosphoethanolamine (n-C12:0) + Dodecanoate (n-C12:0) + H+  (periplasm)
   Genes: SEED_fig_6666666_289155_peg_2048

108. Lysophospholipase L1 (2-acylglycerophosphoethanolamine, n-C12:0) (periplasm) (LPLIPAL1E120pp)
   1-Acyl-sn-glycero-3-phosphoethanolamine (n-C12:0) + H2O → Dodecanoate (n-C12:0) + Sn-Glycero-3-phosphoethanolamine + H+  (periplasm)
   Genes: SEED_fig_6666666_289155_peg_39

109. Phospholipase A2 (phosphatidylethanolamine, n-C14:0) (periplasm) (PLIPA2E140pp)
   H2O + Phosphatidylethanolamine (ditetradecanoyl, n-C14:0) → 1-Acyl-sn-glycero-3-phosphoethanolamine (n-C14:0) + H+ + Tetradecanoate (n-C14:0)  (periplasm)
   Genes: SEED_fig_6666666_289155_peg_2048

110. Lysophospholipase L1 (2-acylglycerophosphoethanolamine, n-C14:0) (periplasm) (LPLIPAL1E140pp)
   1-Acyl-sn-glycero-3-phosphoethanolamine (n-C14:0) + H2O → Sn-Glycero-3-phosphoethanolamine + H+ + Tetradecanoate (n-C14:0)  (periplasm)
   Genes: SEED_fig_6666666_289155_peg_39

111. Phospholipase A2 (phosphatidylethanolamine, n-C14:1) (periplasm) (PLIPA2E141pp)
   H2O + Phosphatidylethanolamine (ditetradec-7-enoyl, n-C14:1) → 1-Acyl-sn-glycero-3-phosphoethanolamine (n-C14:1) + H+ + Tetradecenoate (n-C14:1)  (periplasm)
   Genes: SEED_fig_6666666_289155_peg_2048

112. Lysophospholipase L1 (2-acylglycerophosphoethanolamine, n-C14:1) (periplasm) (LPLIPAL1E141pp)
   1-Acyl-sn-glycero-3-phosphoethanolamine (n-C14:1) + H2O → Sn-Glycero-3-phosphoethanolamine + H+ + Tetradecenoate (n-C14:1)  (periplasm)
   Genes: SEED_fig_6666666_289155_peg_39

113. Phospholipase A2 (phosphatidylethanolamine, n-C16:0) (periplasm) (PLIPA2E160pp)
   H2O + Phosphatidylethanolamine (dihexadecanoyl, n-C16:0) → 1-Acyl-sn-glycero-3-phosphoethanolamine (n-C16:0) + H+ + Hexadecanoate (n-C16:0)  (periplasm)
   Genes: SEED_fig_6666666_289155_peg_2048

114. Lysophospholipase L1 (2-acylglycerophosphoethanolamine, n-C16:0) (periplasm) (LPLIPAL1E160pp)
   1-Acyl-sn-glycero-3-phosphoethanolamine (n-C16:0) + H2O → Sn-Glycero-3-phosphoethanolamine + H+ + Hexadecanoate (n-C16:0)  (periplasm)
   Genes: SEED_fig_6666666_289155_peg_39

115. Phospholipase A2 (phosphatidylethanolamine, n-C16:1) (periplasm) (PLIPA2E161pp)
   H2O + Phosphatidylethanolamine (dihexadec-9enoyl, n-C16:1) → 1-Acyl-sn-glycero-3-phosphoethanolamine (n-C16:1) + H+ + Hexadecenoate (n-C16:1)  (periplasm)
   Genes: SEED_fig_6666666_289155_peg_2048

116. Lysophospholipase L1 (2-acylglycerophosphoethanolamine, n-C16:1) (periplasm) (LPLIPAL1E161pp)
   1-Acyl-sn-glycero-3-phosphoethanolamine (n-C16:1) + H2O → Sn-Glycero-3-phosphoethanolamine + H+ + Hexadecenoate (n-C16:1)  (periplasm)
   Genes: SEED_fig_6666666_289155_peg_39

117. Phospholipase A2 (phosphatidylethanolamine, n-C18:0) (periplasm) (PLIPA2E180pp)
   H2O + Phosphatidylethanolamine (dioctadecanoyl, n-C18:0) → 1-Acyl-sn-glycero-3-phosphoethanolamine (n-C18:0) + H+ + Octadecanoate (n-C18:0)  (periplasm)
   Genes: SEED_fig_6666666_289155_peg_2048

118. Lysophospholipase L1 (2-acylglycerophosphoethanolamine, n-C18:0) (periplasm) (LPLIPAL1E180pp)
   1-Acyl-sn-glycero-3-phosphoethanolamine (n-C18:0) + H2O → Sn-Glycero-3-phosphoethanolamine + H+ + Octadecanoate (n-C18:0)  (periplasm)
   Genes: SEED_fig_6666666_289155_peg_39

119. Phospholipase A2 (phosphatidylethanolamine, n-C18:1) (periplasm) (PLIPA2E181pp)
   H2O + Phosphatidylethanolamine (dioctadec-11-enoyl, n-C18:1) → 1-Acyl-sn-glycero-3-phosphoethanolamine (n-C18:1) + H+ + Octadecenoate (n-C18:1)  (periplasm)
   Genes: SEED_fig_6666666_289155_peg_2048

120. Lysophospholipase L1 (2-acylglycerophosphoethanolamine, n-C18:1) (periplasm) (LPLIPAL1E181pp)
   1-Acyl-sn-glycero-3-phosphoethanolamine (n-C18:1) + H2O → Sn-Glycero-3-phosphoethanolamine + H+ + Octadecenoate (n-C18:1)  (periplasm)
   Genes: SEED_fig_6666666_289155_peg_39